Tryptophan metabolism in Saccharomyces cerevisiae S288C
Subsystem of Model Exported from COBRA Toolbox (hongzhonglu/yeast_GEM_multi_omics_analysis), a genome-scale metabolic model of Saccharomyces cerevisiae S288C. It holds 14 reactions and 12 genes.

reaction | equation | compartment | EC | gene rule | PMID
aldehyde dehydrogenase (indole-3-acetaldehyde, NAD) | H2O + indol-3-ylacetaldehyde + NAD => 2 H+ + indole-3-acetate + NADH | cytoplasm | - | ALD4 | -
aldehyde dehydrogenase (indole-3-acetaldehyde, NADP) | H2O + indol-3-ylacetaldehyde + NADP(+) => 2 H+ + indole-3-acetate + NADPH | cytoplasm | - | ALD5 or ALD4 | -
indole-3-pyruvate decarboxylase | H+ + indole-3-pyruvate => CO2 + indol-3-ylacetaldehyde | cytoplasm | - | PDC6 or PDC1 or PDC5 | -
aldehyde dehydrogenase (indole-3-acetaldehyde, NADP) | H2O + indol-3-ylacetaldehyde + NADP(+) => 2 H+ + indole-3-acetate + NADPH | cytoplasm | - | ALD6 | -
L-tryptophan:oxygen 2,3-oxidoreductase (decyclizing) | L-tryptophan + oxygen => N-formyl-L-kynurenine | cytoplasm | - | BNA2 | -
N-formyl-L-kynurenine amidohydrolase | H2O + N-formyl-L-kynurenine => formate + H+ + L-kynurenine | cytoplasm | - | BNA7 | -
kynurenine 3-monooxygenase | H+ + L-kynurenine + NADPH + oxygen => 3-hydroxy-L-kynurenine + H2O + NADP(+) | cytoplasm | - | BNA4 | -
3-hydroxy-L-kynurenine hydrolase | 3-hydroxy-L-kynurenine + H2O => 3-hydroxyanthranilate + H+ + L-alanine | cytoplasm | - | BNA5 | -
3-hydroxyanthranilate 3,4-dioxygenase | 3-hydroxyanthranilate + oxygen => 2-amino-3-carboxymuconate-6-semialdehyde | cytoplasm | - | BNA1 | -
spontaneous 2-amino-3-carboxymuconate-6-semialdehyde to quinolinate | 2-amino-3-carboxymuconate-6-semialdehyde => H+ + H2O + quinolinate | cytoplasm | - | - | -
kynurenine aminotransferase | L-kynurenine + pyruvate <=> H2O + L-alanine + kynurenic acid | cytoplasm | - | BNA3 | -
spontaneous kynurenic acid to quinaldic acid | 2 H+ + NADPH + kynurenic acid => H2O + NADP(+) + quinaldic acid | cytoplasm | - | - | -
3-hydroxykynurenine aminotransferase (2-oxoglutarate) | 2-oxoglutarate + 3-hydroxy-L-kynurenine => H2O + L-glutamate + xanthurenate | cytoplasm | - | BNA3 | -
kynurenine aminotransferase (2-oxoglutarate) | 2-oxoglutarate + L-kynurenine => L-glutamate + 4-(2-aminophenyl)-2,4-dioxobutanoate | cytoplasm | - | BNA3 | -